Propanoate metabolism in Lacticaseibacillus rhamnosus
Subsystem of Lactobacillus rhamnosus strain Lrh46 (Tjmoutinho/Lactobacillus), a genome-scale metabolic model of Lacticaseibacillus rhamnosus. It holds 8 reactions and 11 genes.
The model file names no subsystems; reactions are grouped by the subsystem or pathway that their identifiers have in BiGG, VMH, KEGG or MetaCyc, so a group may be only a fragment of its pathway.

reaction | equation | compartment | EC | gene rule | PMID
rxn00678_c: (S)-2-Methyl-3-oxopropanoyl-CoA:pyruvate carboxyltransferase | Pyruvate + D-methylmalonyl-CoA <=> Oxaloacetate + Propionyl-CoA | cytosol | 2.1.3.1 | 47715_._281_._peg_._1031 | -
rxn00258_c: Malonyl-CoA:pyruvate carboxytransferase | Pyruvate + Malonyl-CoA <=> Acetyl-CoA + Oxaloacetate | cytosol | 2.1.3.1 | 47715_._281_._peg_._1031 | -
rxn04794_c: propanoyl-CoA:formate C-propanoyltransferase | CoA + 2-Oxobutyrate <=> Formate + Propionyl-CoA | cytosol | 2.3.1.-, 2.3.1.54 | 47715_._281_._peg_._1069 | -
rxn00670_c: propanoyl-CoA:phosphate propanoyltransferase | Phosphate + Propionyl-CoA <=> CoA + Propionyl phosphate | cytosol | 2.3.1.-, 2.3.1.222, 2.3.1.8 | 47715_._281_._peg_._521 | -
rxn00985_c: ATP:propanoate phosphotransferase | ATP + Propionate <=> ADP + Propionyl phosphate | cytosol | 2.7.2.1, 2.7.2.15 | 47715_._281_._peg_._2272 or 47715_._281_._peg_._575 | -
rxn00532_c: 3-oxopropanoate:NADP+ oxidoreductase (CoA-malonylating) | NADP + CoA + 3-Oxopropanoate <=> NADPH + H+ + Malonyl-CoA | cytosol | 1.2.1.-, 1.2.1.18, 1.2.1.75 | 47715_._281_._peg_._378 | -
rxn01995_c: (S)-Methylmalonyl-CoA hydrolase | H2O + D-methylmalonyl-CoA <=> CoA + H+ + Methylmalonate | cytosol | 3.1.2.17 | 47715_._281_._peg_._3064 | -
rxn00741_c: 2-Hydroxybutyrate:NAD+ oxidoreductase | NAD + 2-Hydroxybutyrate <=> NADH + H+ + 2-Oxobutyrate | cytosol | 1.1.1.27 | 47715_._281_._peg_._1167 or 47715_._281_._peg_._2663 or 47715_._281_._peg_._2692 or 47715_._281_._peg_._2760 | -

Genes: 47715_._281_._peg_._1031, 47715_._281_._peg_._1069, 47715_._281_._peg_._378, 47715_._281_._peg_._521, 47715_._281_._peg_._2272, 47715_._281_._peg_._575, 47715_._281_._peg_._3064, 47715_._281_._peg_._1167, 47715_._281_._peg_._2663, 47715_._281_._peg_._2692, 47715_._281_._peg_._2760